Pathway: Metabolic pathways - Methylocystis hydrogenophila (part 3 of 7)
KEGG pathway msc01100
Organism: Methylocystis hydrogenophila (Prokaryotes > Bacteria > Alphaproteobacteria > Methylocystis)
Derived from the reference map by orthology, which does not show that the pathway is active here.

GDP-D-Rha biosynthesis, GDP-Man => GDP-D-Rha (module M01018, complete in this genome)
Step 2: GDP-4-dehydro-6-deoxy-D-mannose <=> GDP-6-deoxy-D-mannose. GDP-6-deoxy-D-mannose + NAD+ <=> GDP-4-dehydro-6-deoxy-D-mannose + NADH + H+ (R03397, EC 1.1.1.281). Catalysed by GDP-4-dehydro-6-deoxy-D-mannose reductase: BN69_2011. Alternatively: GDP-6-deoxy-D-mannose + NADP+ <=> GDP-4-dehydro-6-deoxy-D-mannose + NADPH + H+ (R03399, EC 1.1.1.281). Catalysed by GDP-4-dehydro-6-deoxy-D-mannose reductase: BN69_2011.

Cysteine biosynthesis, serine => cysteine (module M00021, complete in this genome)
Step 1: L-Serine <=> O-Acetyl-L-serine. L-Serine + Acetyl-CoA <=> O-Acetyl-L-serine + CoA (R00586, EC 2.3.1.30). Catalysed by serine O-acetyltransferase: BN69_1058, cysE (BN69_2669), BN69_3098.
Step 2: O-Acetyl-L-serine + Hydrogen sulfide <=> L-Cysteine. O-Acetyl-L-serine + Hydrogen sulfide <=> L-Cysteine + Acetate (R00897, EC 2.5.1.47). Catalysed by cysteine synthase: BN69_0281.

Glutathione biosynthesis, glutamate => glutathione (module M00118, complete in this genome)
Step 1: L-Glutamate <=> gamma-L-Glutamyl-L-cysteine. ATP + L-Glutamate + L-Cysteine <=> ADP + Orthophosphate + gamma-L-Glutamyl-L-cysteine (R00894, EC 6.3.2.2). Catalysed by glutamate---cysteine ligase: BN69_0634.
Step 2: gamma-L-Glutamyl-L-cysteine <=> Glutathione. ATP + gamma-L-Glutamyl-L-cysteine + Glycine <=> ADP + Orthophosphate + Glutathione (R00497, EC 6.3.2.3). Catalysed by glutathione synthase: BN69_3099.

UDP-Gal biosynthesis, Gal => UDP-Gal (module M00554, complete in this genome)
Step 1: alpha-D-Galactose <=> alpha-D-Galactose 1-phosphate. ATP + alpha-D-Galactose <=> ADP + alpha-D-Galactose 1-phosphate (R01092, EC 2.7.1.6). Catalysed by galactokinase: BN69_1234.
Step 2: alpha-D-Galactose 1-phosphate <=> UDP-alpha-D-galactose. UDP-glucose + alpha-D-Galactose 1-phosphate <=> D-Glucose 1-phosphate + UDP-alpha-D-galactose (R00955, EC 2.7.7.12). Catalysed by UDPglucose--hexose-1-phosphate uridylyltransferase: BN69_1233.

Phosphate acetyltransferase-acetate kinase pathway, acetyl-CoA => acetate (module M00579, complete in this genome)
Step 1: Acetyl-CoA <=> Acetyl phosphate. Acetyl-CoA + Orthophosphate <=> CoA + Acetyl phosphate (R00230, EC 2.3.1.8). Catalysed by phosphate acetyltransferase: BN69_2903.
Step 2: Acetyl phosphate <=> Acetate. ATP + Acetate <=> ADP + Acetyl phosphate (R00315, EC 2.7.2.1). Catalysed by acetate kinase: ackA (BN69_0079).

Methane oxidation, methanotroph, methane => formaldehyde (module M00174, complete in this genome)
Step 1: Methane <=> Methanol. Methane + Hydroquinone + Oxygen <=> Methanol + Quinone + H2O (R09518, EC 1.14.18.3). Catalysed by methane monooxygenase subunit A: pmoA2 (BN69_0203), pmoA (BN69_2827), pmoA (BN69_3534); methane/ammonia monooxygenase subunit B: pmoB2 (BN69_0204), pmoB (BN69_2828), pmoB (BN69_3535); methane/ammonia monooxygenase subunit C: pmoC2 (BN69_0202), BN69_0727, pmoC (BN69_0852), pmoC (BN69_2826), pmoC (BN69_3533).
Step 2: Methanol <=> Formaldehyde. Methanol + 2 Ferricytochrome cL <=> Formaldehyde + 2 Ferrocytochrome cL + 2 H+ (R01146, EC 1.1.2.10, 1.1.2.7). Catalysed by methanol dehydrogenase (cytochrome c) subunit 1: mxaF (BN69_2570); methanol dehydrogenase (cytochrome c) subunit 2: BN69_2573; lanthanide-dependent methanol dehydrogenase: BN69_1363.

CAM (Crassulacean acid metabolism), light (module M00169, complete in this genome)
Step 1: (S)-Malate <=> Pyruvate + CO2. (S)-Malate + NADP+ <=> Pyruvate + CO2 + NADPH + H+ (R00216, EC 1.1.1.40). Catalysed by malate dehydrogenase (oxaloacetate-decarboxylating)(NADP+): BN69_2225.
Step 2: Pyruvate <=> Phosphoenolpyruvate. ATP + Pyruvate + Orthophosphate <=> AMP + Phosphoenolpyruvate + Diphosphate (R00206, EC 2.7.9.1). Catalysed by pyruvate, orthophosphate dikinase: ppdK (BN69_1147).

Proline degradation, proline => glutamate (module M00970, complete in this genome)
Step 1: L-Proline <=> (S)-1-Pyrroline-5-carboxylate. L-Proline + Quinone <=> (S)-1-Pyrroline-5-carboxylate + Hydroquinone (R01253, EC 1.5.5.2). Catalysed by RHH-type transcriptional regulator, proline utilization regulon repressor / proline dehydrogenase / delta 1-pyrroline-5-carboxylate dehydrogenase: BN69_0581.
Step 2: (S)-1-Pyrroline-5-carboxylate <=> L-Glutamate 5-semialdehyde. L-Glutamate 5-semialdehyde <=> (S)-1-Pyrroline-5-carboxylate + H2O (R03314). Non-enzymatic.
Step 3: L-Glutamate 5-semialdehyde <=> L-Glutamate. L-Glutamate 5-semialdehyde + NADP+ + H2O <=> L-Glutamate + NADPH + H+ (R13148, EC 1.2.1.88). Catalysed by RHH-type transcriptional regulator, proline utilization regulon repressor / proline dehydrogenase / delta 1-pyrroline-5-carboxylate dehydrogenase: BN69_0581.

UDP-GlcA/GalA biosynthesis, UDP-Glc => UDP-GlcA => UDP-GalA (module M00999, complete in this genome)
Step 1: UDP-glucose <=> UDP-glucuronate. UDP-glucose + H2O + 2 NAD+ <=> UDP-glucuronate + 2 NADH + 2 H+ (R00286, EC 1.1.1.22). Catalysed by UDPglucose 6-dehydrogenase: BN69_2083, BN69_2224.
Step 2: UDP-glucuronate <=> UDP-D-galacturonate (R01385, EC 5.1.3.6). Catalysed by UDP-glucuronate 4-epimerase: BN69_2304, BN69_2393.

UDP-Galf biosynthesis, UDP-Glc => UDP-Galf (module M01004, complete in this genome)
Step 1: UDP-glucose <=> UDP-alpha-D-galactose (R00291, EC 5.1.3.2). Catalysed by UDP-glucose 4-epimerase: BN69_1091, BN69_2080.
Step 2: UDP-alpha-D-galactose <=> UDP-alpha-D-galactofuranose (R00505, EC 5.4.99.9). Catalysed by UDP-galactopyranose mutase: BN69_1012.

Ethylmalonyl pathway (module M00373, partly present)
Step 1: Acetyl-CoA <=> Acetoacetyl-CoA. 2 Acetyl-CoA <=> CoA + Acetoacetyl-CoA (R00238, EC 2.3.1.9). Catalysed by acetyl-CoA C-acetyltransferase: BN69_1000, BN69_3068, BN69_3358.
Step 2: Acetoacetyl-CoA <=> (R)-3-Hydroxybutanoyl-CoA. (R)-3-Hydroxybutanoyl-CoA + NADP+ <=> Acetoacetyl-CoA + NADPH + H+ (R01977, EC 1.1.1.36). Catalysed by acetoacetyl-CoA reductase: BN69_3067.
Step 3: (R)-3-Hydroxybutanoyl-CoA <=> Crotonoyl-CoA. (R)-3-Hydroxybutanoyl-CoA <=> Crotonoyl-CoA + H2O (R03027, EC 4.2.1.55). Catalysed by 3-hydroxybutyryl-CoA dehydratase: BN69_2149.
Step 4: Crotonoyl-CoA <=> (2S)-Ethylmalonyl-CoA. (2S)-Ethylmalonyl-CoA + NADP+ <=> Crotonoyl-CoA + CO2 + NADPH + H+ (R09291, EC 1.3.1.85). Catalysed by crotonyl-CoA carboxylase/reductase: BN69_1948.
Step 5: (2S)-Ethylmalonyl-CoA <=> (2R)-Ethylmalonyl-CoA (R09979, EC 5.1.99.1). Catalysed by methylmalonyl-CoA/ethylmalonyl-CoA epimerase: BN69_1209.
Step 6: (2R)-Ethylmalonyl-CoA <=> (2S)-Methylsuccinyl-CoA (R09292, EC 5.4.99.63). Catalysed by ethylmalonyl-CoA mutase: BN69_1950.
Step 7: (2S)-Methylsuccinyl-CoA <=> 2-Methylfumaryl-CoA. (2S)-Methylsuccinyl-CoA + Electron-transferring flavoprotein <=> 2-Methylfumaryl-CoA + Reduced electron-transferring flavoprotein (R09293, EC 1.3.8.12). Catalysed by (2S)-methylsuccinyl-CoA dehydrogenase: BN69_1942.
Step 8: 2-Methylfumaryl-CoA <=> L-erythro-3-Methylmalyl-CoA. L-erythro-3-Methylmalyl-CoA <=> 2-Methylfumaryl-CoA + H2O (R05076, EC 4.2.1.148). Catalysed by 2-methylfumaryl-CoA hydratase: BN69_0351.
Step 9: L-erythro-3-Methylmalyl-CoA <=> Propanoyl-CoA + Glyoxylate. Propanoyl-CoA + Glyoxylate <=> L-erythro-3-Methylmalyl-CoA (R00934, EC 4.1.3.24). Catalysed by malyl-CoA/(S)-citramalyl-CoA lyase: BN69_1171, BN69_2035.
Step 10: Glyoxylate <=> L-Malyl-CoA. Reaction R00473 (BN69_1171, BN69_2035), as in step 9 of module M00346.
Step 11: L-Malyl-CoA <=> (S)-Malate. Reaction R10612. No gene is listed for this step.
Step 12: From the product of step 9: Propanoyl-CoA <=> (S)-Methylmalonyl-CoA. Reaction R01859 (BN69_3198, BN69_0774), as in step 1 of module M00741.
Step 13: (S)-Methylmalonyl-CoA <=> (R)-Methylmalonyl-CoA. Reaction R02765 (BN69_1209), as in step 2 of module M00741.
Step 14: (R)-Methylmalonyl-CoA <=> Succinyl-CoA. Reaction R00833 (BN69_0753, BN69_3344), as in step 3 of module M00741.

3-Hydroxypropionate bi-cycle (module M00376, partly present)
Step 1: Acetyl-CoA <=> Malonyl-CoA. Reaction R00742 (BN69_3274, accA, BN69_1041, BN69_3275), as in step 1 of module M00082.
Step 2: Malonyl-CoA <=> 3-Oxopropanoate. Reaction R00740. No gene is listed for this step.
Step 3: 3-Oxopropanoate <=> 3-Hydroxypropanoate. 3-Hydroxypropanoate + NADP+ <=> 3-Oxopropanoate + NADPH + H+ (R09289, EC 1.1.1.-). Catalysed by 3-hydroxypropanoate dehydrogenase: BN69_0294.
Step 4: 3-Hydroxypropanoate <=> 3-Hydroxypropionyl-CoA. Reaction R09286. No gene is listed for this step.
Step 5: 3-Hydroxypropionyl-CoA <=> Propenoyl-CoA. 3-Hydroxypropionyl-CoA <=> Propenoyl-CoA + H2O (R03045, EC 4.2.1.17). Catalysed by enoyl-CoA hydratase: BN69_3665; 3-hydroxyacyl-CoA dehydrogenase / enoyl-CoA hydratase / 3-hydroxybutyryl-CoA epimerase: BN69_3356.
Step 6: Propenoyl-CoA <=> Propanoyl-CoA. Propanoyl-CoA + NADP+ <=> Propenoyl-CoA + NADPH + H+ (R00919, EC 1.3.1.-). Catalysed by acrylyl-CoA reductase (NADPH): BN69_2119.
Step 7: Propanoyl-CoA <=> (S)-Methylmalonyl-CoA. Reaction R01859 (BN69_3198, BN69_0774), as in step 1 of module M00741.
Step 8: (S)-Methylmalonyl-CoA <=> (R)-Methylmalonyl-CoA. Reaction R02765 (BN69_1209), as in step 2 of module M00741.
Step 9: (R)-Methylmalonyl-CoA <=> Succinyl-CoA. Reaction R00833 (BN69_0753, BN69_3344), as in step 3 of module M00741.
Step 10: Succinyl-CoA <=> Succinate. Reaction R00406. No gene is listed for this step.
Step 11: Succinate <=> Fumarate. Reaction R02164 (BN69_3219, BN69_3220, BN69_3217, BN69_3218), as in step 8 of module M00009.
Step 12: Fumarate <=> (S)-Malate. Reaction R01082 (BN69_2209), as in step 9 of module M00009.
Step 13: (S)-Malate <=> L-Malyl-CoA. Reaction R00406. No gene is listed for this step.
Step 14: L-Malyl-CoA <=> Acetyl-CoA + Glyoxylate. Reaction R00473 (BN69_1171, BN69_2035), as in step 9 of module M00346.
Step 15: From the product of step 6: Propanoyl-CoA <=> L-erythro-3-Methylmalyl-CoA. Reaction R00934 (BN69_1171, BN69_2035), as in step 9 of module M00373.
Step 16: L-erythro-3-Methylmalyl-CoA <=> 2-Methylfumaryl-CoA. Reaction R05076 (BN69_0351), as in step 8 of module M00373.
Step 17: 2-Methylfumaryl-CoA <=> 3-Methylfumaryl-CoA. Reaction R09283. No gene is listed for this step.
Step 18: 3-Methylfumaryl-CoA <=> (3S)-Citramalyl-CoA. Reaction R09282. No gene is listed for this step.
Step 19: (3S)-Citramalyl-CoA <=> Acetyl-CoA + Pyruvate (R00237, EC 4.1.3.25). Catalysed by malyl-CoA/(S)-citramalyl-CoA lyase: BN69_1171, BN69_2035.

Reductive pentose phosphate cycle (Calvin cycle) (module M00165, partly present)
Step 1: CO2 + D-Ribulose 1,5-bisphosphate <=> 3-Phospho-D-glycerate. Reaction R00024. No gene is listed for this step.
Step 2: 3-Phospho-D-glycerate <=> 3-Phospho-D-glyceroyl phosphate. Reaction R01512 (pgk), as in step 4 of module M00003.
Step 3: 3-Phospho-D-glyceroyl phosphate <=> D-Glyceraldehyde 3-phosphate. Reaction R01061 (BN69_2283), as in step 5 of module M00003.
Step 4: D-Glyceraldehyde 3-phosphate <=> Glycerone phosphate. Reaction R01015 (tpiA), as in step 6 of module M00003.
Step 5: D-Glyceraldehyde 3-phosphate + Glycerone phosphate <=> D-Fructose 1,6-bisphosphate. Reaction R01068 (BN69_2555), as in step 7 of module M00003.
Step 6: D-Fructose 1,6-bisphosphate <=> D-Fructose 6-phosphate. Reaction R00762 (BN69_0102), as in step 8 of module M00003.
Step 7: D-Fructose 6-phosphate + D-Glyceraldehyde 3-phosphate <=> D-Erythrose 4-phosphate + D-Xylulose 5-phosphate. Reaction R01067 (BN69_2087, BN69_2088, BN69_2554), as in step 1 of module M00007.
Step 8: D-Erythrose 4-phosphate + Glycerone phosphate <=> Sedoheptulose 1,7-bisphosphate. Sedoheptulose 1,7-bisphosphate <=> Glycerone phosphate + D-Erythrose 4-phosphate (R01829, EC 4.1.2.13). Catalysed by fructose-bisphosphate aldolase, class II: BN69_2555.
Step 9: From the product of step 7: D-Erythrose 4-phosphate + D-Fructose 6-phosphate <=> Sedoheptulose 7-phosphate + D-Glyceraldehyde 3-phosphate. Reaction R08575 (BN69_2078), as in step 2 of module M00007.
Step 10: From the product of step 8: Sedoheptulose 1,7-bisphosphate <=> Sedoheptulose 7-phosphate. Sedoheptulose 1,7-bisphosphate + H2O <=> Sedoheptulose 7-phosphate + Orthophosphate (R01845, EC 3.1.3.11, 3.1.3.37). Catalysed by fructose-1,6-bisphosphatase II / sedoheptulose-1,7-bisphosphatase: BN69_0102.
Step 11: Sedoheptulose 7-phosphate + D-Glyceraldehyde 3-phosphate <=> D-Ribose 5-phosphate + D-Xylulose 5-phosphate. Reaction R01641 (BN69_2087, BN69_2088, BN69_2554), as in step 3 of module M00007.
Step 12: D-Ribose 5-phosphate <=> D-Ribulose 5-phosphate. Reaction R01056 (rpiA), as in step 5 of module M00007.
Step 13: From the product of step 11: D-Xylulose 5-phosphate <=> D-Ribulose 5-phosphate. Reaction R01529 (BN69_2559), as in step 4 of module M00007.
Step 14: D-Ribulose 5-phosphate <=> D-Ribulose 1,5-bisphosphate. ATP + D-Ribulose 5-phosphate <=> ADP + D-Ribulose 1,5-bisphosphate (R01523, EC 2.7.1.19). Catalysed by phosphoribulokinase: BN69_2553.

Cobalamin biosynthesis, anaerobic, uroporphyrinogen III => sirohydrochlorin => cobyrinate a,c-diamide (module M00924, partly present)
Step 1: Uroporphyrinogen III <=> Precorrin 2. 2 S-Adenosyl-L-methionine + Uroporphyrinogen III <=> 2 S-Adenosyl-L-homocysteine + Precorrin 2 (R03194, EC 2.1.1.107). Catalysed by uroporphyrin-III C-methyltransferase / precorrin-2 dehydrogenase / sirohydrochlorin ferrochelatase: BN69_0306.
Step 2: Precorrin 2 <=> Sirohydrochlorin. Precorrin 2 + NAD+ <=> Sirohydrochlorin + NADH + H+ (R03947, EC 1.3.1.76). Catalysed by uroporphyrin-III C-methyltransferase / precorrin-2 dehydrogenase / sirohydrochlorin ferrochelatase: BN69_0306.
Step 3: Sirohydrochlorin <=> Cobalt-sirohydrochlorin. Reaction R05807. No gene is listed for this step.
Step 4: Cobalt-sirohydrochlorin <=> Cobalt-factor III. Cobalt-sirohydrochlorin + S-Adenosyl-L-methionine <=> Cobalt-factor III + S-Adenosyl-L-homocysteine (R05808, EC 2.1.1.151). Catalysed by precorrin-2/cobalt-factor-2 C20-methyltransferase: BN69_3119.
Step 5: Cobalt-factor III <=> Cobalt-precorrin 4. S-Adenosyl-L-methionine + Cobalt-factor III + Reduced acceptor <=> S-Adenosyl-L-homocysteine + Cobalt-precorrin 4 + Acceptor (R11580, EC 2.1.1.272). Catalysed by precorrin-3B C17-methyltransferase / cobalt-factor III methyltransferase: BN69_3118.
Step 6: Cobalt-precorrin 4 <=> Cobalt-precorrin 5A. Cobalt-precorrin 4 + S-Adenosyl-L-methionine <=> Cobalt-precorrin 5A + S-Adenosyl-L-homocysteine (R05810, EC 2.1.1.271). Catalysed by precorrin-4/cobalt-precorrin-4 C11-methyltransferase: BN69_3115.
Step 7: Cobalt-precorrin 5A <=> Cobalt-precorrin 5B. Cobalt-precorrin 5A + H2O <=> Cobalt-precorrin 5B + Acetaldehyde (R07772, EC 3.7.1.12). Catalysed by cobalt-precorrin 5A hydrolase: BN69_3116.
Step 8: Cobalt-precorrin 5B <=> Cobalt-precorrin 6. Cobalt-precorrin 5B + S-Adenosyl-L-methionine <=> Cobalt-precorrin 6 + S-Adenosyl-L-homocysteine (R07773, EC 2.1.1.195). Catalysed by cobalt-precorrin-5B (C1)-methyltransferase: cbiD (BN69_2990).
Step 9: Cobalt-precorrin 6 <=> Cobalt-dihydro-precorrin 6. Cobalt-precorrin 6 + NADH + H+ <=> Cobalt-dihydro-precorrin 6 + NAD+ (R05812, EC 1.3.1.106). Catalysed by precorrin-6A/cobalt-precorrin-6A reductase: BN69_2841.
Step 10: Cobalt-dihydro-precorrin 6 <=> Cobalt-precorrin 7. Cobalt-dihydro-precorrin 6 + S-Adenosyl-L-methionine <=> Cobalt-precorrin 7 + S-Adenosyl-L-homocysteine + CO2 (R07774, EC 2.1.1.196). Catalysed by precorrin-6B C5,15-methyltransferase / cobalt-precorrin-6B C5,C15-methyltransferase: BN69_3117.
Step 11: Cobalt-precorrin 7 <=> Cobalt-precorrin 8. Cobalt-precorrin 7 + S-Adenosyl-L-methionine <=> Cobalt-precorrin 8 + S-Adenosyl-L-homocysteine (R07775, EC 2.1.1.289). Catalysed by precorrin-6B C5,15-methyltransferase / cobalt-precorrin-6B C5,C15-methyltransferase: BN69_3117.
Step 12: Cobalt-precorrin 8 <=> Cobyrinate (R05814, EC 5.4.99.60). Catalysed by precorrin-8X/cobalt-precorrin-8 methylmutase: BN69_3120.
Step 13: Cobyrinate <=> Cob(II)yrinate a,c diamide. Cobyrinate + 2 L-Glutamine + 2 ATP + 2 H2O <=> Cob(II)yrinate a,c diamide + 2 L-Glutamate + 2 ADP + 2 Orthophosphate (R05815, EC 6.3.5.11). Catalysed by cobyrinic acid a,c-diamide synthase: BN69_3114.

Tetrahydrofolate biosynthesis, GTP => THF (module M00126, partly present)
Step 1: GTP <=> Formamidopyrimidine nucleoside triphosphate. Reaction R00428 (folE2, folE1), as in step 1 of module M00988.
Step 2: Formamidopyrimidine nucleoside triphosphate <=> 2,5-Diaminopyrimidine nucleoside triphosphate. Reaction R05046 (folE2, folE1), as in step 2 of module M00988.
Step 3: 2,5-Diaminopyrimidine nucleoside triphosphate <=> 2,5-Diamino-6-(5'-triphosphoryl-3',4'-trihydroxy-2'-oxopentyl)-amino-4-oxopyrimidine. Reaction R05048 (folE2, folE1), as in step 3 of module M00988.
Step 4: 2,5-Diamino-6-(5'-triphosphoryl-3',4'-trihydroxy-2'-oxopentyl)-amino-4-oxopyrimidine <=> 7,8-Dihydroneopterin 3'-triphosphate. Reaction R04639 (folE2, folE1), as in step 4 of module M00988.
Step 5: 7,8-Dihydroneopterin 3'-triphosphate <=> Dihydroneopterin phosphate. Reaction R04638. No gene is listed for this step.
Step 6: Dihydroneopterin phosphate <=> 7,8-Dihydroneopterin. Reaction R04621. No gene is listed for this step.
Step 7: 7,8-Dihydroneopterin <=> 6-(Hydroxymethyl)-7,8-dihydropterin. Reaction R03504. No gene is listed for this step.
Step 8: 6-(Hydroxymethyl)-7,8-dihydropterin <=> 6-Hydroxymethyl-7,8-dihydropterin diphosphate. ATP + 6-(Hydroxymethyl)-7,8-dihydropterin <=> AMP + 6-Hydroxymethyl-7,8-dihydropterin diphosphate (R03503, EC 2.7.6.3). Catalysed by 2-amino-4-hydroxy-6-hydroxymethyldihydropteridine diphosphokinase: folK (BN69_2825).
Step 9: From the product of step 7: 6-(Hydroxymethyl)-7,8-dihydropterin <=> Dihydropteroate. 6-(Hydroxymethyl)-7,8-dihydropterin + 4-Aminobenzoate <=> Dihydropteroate + H2O (R03066, EC 2.5.1.15). Catalysed by dihydropteroate synthase: BN69_2824.
Step 10: From the product of step 8: 6-Hydroxymethyl-7,8-dihydropterin diphosphate <=> Dihydropteroate. 6-Hydroxymethyl-7,8-dihydropterin diphosphate + 4-Aminobenzoate <=> Diphosphate + Dihydropteroate (R03067, EC 2.5.1.15). Catalysed by dihydropteroate synthase: BN69_2824.
Step 11: Dihydropteroate <=> Dihydrofolate. ATP + Dihydropteroate + L-Glutamate <=> ADP + Orthophosphate + Dihydrofolate (R02237, EC 6.3.2.12, 6.3.2.17). Catalysed by dihydrofolate synthase / folylpolyglutamate synthase: BN69_1042.
Step 12: Dihydrofolate <=> Tetrahydrofolate. Tetrahydrofolate + NAD+ <=> Dihydrofolate + NADH + H+ (R00936, EC 1.5.1.3). Catalysed by dihydrofolate reductase: BN69_3453. Alternatively: Tetrahydrofolate + NADP+ <=> Dihydrofolate + NADPH + H+ (R00939, EC 1.5.1.3). Catalysed by dihydrofolate reductase: BN69_3453.

Cobalamin biosynthesis, aerobic, uroporphyrinogen III => precorrin 2 => cobyrinate a,c-diamide (module M00925, partly present)
Step 1: Uroporphyrinogen III <=> Precorrin 2. Reaction R03194 (BN69_0306), as in step 1 of module M00924.
Step 2: Precorrin 2 <=> Precorrin 3A. S-Adenosyl-L-methionine + Precorrin 2 <=> S-Adenosyl-L-homocysteine + Precorrin 3A + H+ (R03948, EC 2.1.1.130). Catalysed by precorrin-2/cobalt-factor-2 C20-methyltransferase: BN69_3119.
Step 3: Precorrin 3A <=> Precorrin 3B. Precorrin 3A + Oxygen + NADH + H+ <=> Precorrin 3B + NAD+ + H2O (R05217, EC 1.14.13.83). Catalysed by precorrin-3B synthase: BN69_3121.
Step 4: Precorrin 3B <=> Precorrin 4. S-Adenosyl-L-methionine + Precorrin 3B <=> S-Adenosyl-L-homocysteine + Precorrin 4 (R05180, EC 2.1.1.131). Catalysed by precorrin-3B C17-methyltransferase / cobalt-factor III methyltransferase: BN69_3118.
Step 5: Precorrin 4 <=> Precorrin 5. S-Adenosyl-L-methionine + Precorrin 4 <=> S-Adenosyl-L-homocysteine + Precorrin 5 (R05181, EC 2.1.1.133). Catalysed by precorrin-4/cobalt-precorrin-4 C11-methyltransferase: BN69_3115.
Step 6: Precorrin 5 <=> Precorrin 6X. Reaction R05219. No gene is listed for this step.
Step 7: Precorrin 6X <=> Precorrin 6Y. Precorrin 6Y + NADP+ <=> Precorrin 6X + NADPH + H+ (R05150, EC 1.3.1.54). Catalysed by precorrin-6A/cobalt-precorrin-6A reductase: BN69_2841.
Step 8: Precorrin 6Y <=> Precorrin 8X. 2 S-Adenosyl-L-methionine + Precorrin 6Y <=> 2 S-Adenosyl-L-homocysteine + Precorrin 8X + CO2 (R05149, EC 2.1.1.132). Catalysed by precorrin-6B C5,15-methyltransferase / cobalt-precorrin-6B C5,C15-methyltransferase: BN69_3117.
Step 9: Precorrin 8X <=> Hydrogenobyrinate (R05177, EC 5.4.99.61). Catalysed by precorrin-8X/cobalt-precorrin-8 methylmutase: BN69_3120.
Step 10: Hydrogenobyrinate <=> Hydrogenobyrinate a,c diamide. Hydrogenobyrinate + 2 L-Glutamine + 2 ATP + 2 H2O <=> Hydrogenobyrinate a,c diamide + 2 Orthophosphate + 2 L-Glutamate + 2 ADP (R05224, EC 6.3.5.9). Catalysed by cobyrinic acid a,c-diamide synthase: BN69_3114.
Step 11: Hydrogenobyrinate a,c diamide <=> Cob(II)yrinate a,c diamide. Hydrogenobyrinate a,c diamide + Cobalt ion + ATP + H2O <=> Cob(II)yrinate a,c diamide + Orthophosphate + ADP + H+ (R05227, EC 6.6.1.2). Catalysed by cobaltochelatase CobN: BN69_3122; cobaltochelatase CobS: BN69_1374; cobaltochelatase CobT: BN69_1371.

Glycolysis (Embden-Meyerhof pathway), glucose => pyruvate (module M00001, partly present)
Step 1: alpha-D-Glucose <=> alpha-D-Glucose 6-phosphate. Reaction R01786 or R02189 or R09085. No gene is listed for this step.
Step 2: alpha-D-Glucose 6-phosphate <=> D-Fructose 6-phosphate (R13199, EC 5.3.1.9). Catalysed by glucose-6-phosphate isomerase: pgi (BN69_3623).
Step 3: D-Fructose 6-phosphate <=> D-Fructose 1,6-bisphosphate. ATP + D-Fructose 6-phosphate <=> ADP + D-Fructose 1,6-bisphosphate (R00756, EC 2.7.1.11). Catalysed by ATP-dependent phosphofructokinase / diphosphate-dependent phosphofructokinase: BN69_0769.
Step 4: D-Fructose 1,6-bisphosphate <=> Glycerone phosphate + D-Glyceraldehyde 3-phosphate. Reaction R01068 (BN69_2555), as in step 7 of module M00003.
Step 5: Glycerone phosphate <=> D-Glyceraldehyde 3-phosphate. Reaction R01015 (tpiA), as in step 6 of module M00003.
Step 6: D-Glyceraldehyde 3-phosphate <=> 3-Phospho-D-glyceroyl phosphate. Reaction R01061 (BN69_2283), as in step 5 of module M00003.
Step 7: 3-Phospho-D-glyceroyl phosphate <=> 3-Phospho-D-glycerate. Reaction R01512 (pgk), as in step 4 of module M00003.
Step 8: 3-Phospho-D-glycerate <=> 2-Phospho-D-glycerate. Reaction R01518 (gpmA, BN69_2031), as in step 3 of module M00003.
Step 9: 2-Phospho-D-glycerate <=> Phosphoenolpyruvate. Reaction R00658 (eno), as in step 5 of module M00346.
Step 10: Phosphoenolpyruvate <=> Pyruvate. ATP + Pyruvate <=> ADP + Phosphoenolpyruvate (R00200, EC 2.7.1.40). Catalysed by pyruvate kinase: BN69_3565.

Cobalamin biosynthesis, cobyrinate a,c-diamide => cobalamin (module M00122, partly present)
Step 1: Cob(II)yrinate a,c diamide <=> Adenosyl cobyrinate a,c diamide. 2 ATP + 2 Cob(II)yrinate a,c diamide + [Reduced NADPH---hemoprotein reductase] <=> 2 Triphosphate + 2 Adenosyl cobyrinate a,c diamide + [Oxidized NADPH---hemoprotein reductase] (R12184, EC 2.5.1.17). Catalysed by cob(I)alamin adenosyltransferase: BN69_2222; cob(I)alamin adenosyltransferase: BN69_3127.
Step 2: Adenosyl cobyrinate a,c diamide <=> Adenosyl cobyrinate hexaamide. Adenosyl cobyrinate a,c diamide + 4 L-Glutamine + 4 ATP + 4 H2O <=> Adenosyl cobyrinate hexaamide + 4 L-Glutamate + 4 Orthophosphate + 4 ADP (R05225, EC 6.3.5.10). Catalysed by adenosylcobyric acid synthase: cobQ (BN69_2842).
Step 3: Adenosyl cobyrinate hexaamide <=> Adenosyl cobinamide. ATP + Adenosyl cobyrinate hexaamide + (R)-1-Aminopropan-2-ol <=> ADP + Orthophosphate + Adenosyl cobinamide (R07302, EC 6.3.1.10). Catalysed by cobalamin biosynthesis protein CobC: BN69_2843; adenosylcobinamide-phosphate synthase: BN69_2988.
Step 4: Adenosyl cobinamide <=> Adenosyl cobinamide phosphate. Adenosyl cobinamide + ATP <=> Adenosyl cobinamide phosphate + ADP (R05221, EC 2.7.1.156). Catalysed by adenosylcobinamide kinase / adenosylcobinamide-phosphate guanylyltransferase: BN69_2991. Alternatively: Adenosyl cobinamide + GTP <=> Adenosyl cobinamide phosphate + GDP (R06558, EC 2.7.1.156). Catalysed by adenosylcobinamide kinase / adenosylcobinamide-phosphate guanylyltransferase: BN69_2991.
Alternative to steps 3-4: Adenosyl cobyrinate hexaamide <=> Adenosyl cobinamide phosphate. Adenosyl cobyrinate hexaamide + D-1-Aminopropan-2-ol O-phosphate + ATP <=> Adenosyl cobinamide phosphate + ADP + Orthophosphate (R06529, EC 6.3.1.10). Catalysed by cobalamin biosynthesis protein CobC: BN69_2843; adenosylcobinamide-phosphate synthase: BN69_2988.
Step 5: Adenosyl cobinamide phosphate <=> Adenosine-GDP-cobinamide. Adenosyl cobinamide phosphate + GTP <=> Adenosine-GDP-cobinamide + Diphosphate (R05222, EC 2.7.7.62). Catalysed by adenosylcobinamide kinase / adenosylcobinamide-phosphate guanylyltransferase: BN69_2991.
Step 6: New starting compound: Dimethylbenzimidazole <=> N1-(5-Phospho-alpha-D-ribosyl)-5,6-dimethylbenzimidazole. Nicotinate D-ribonucleotide + Dimethylbenzimidazole <=> Nicotinate + N1-(5-Phospho-alpha-D-ribosyl)-5,6-dimethylbenzimidazole + H+ (R04148, EC 2.4.2.21). Catalysed by nicotinate-nucleotide--dimethylbenzimidazole phosphoribosyltransferase: cobT (BN69_0560).
Step 7: N1-(5-Phospho-alpha-D-ribosyl)-5,6-dimethylbenzimidazole <=> alpha-Ribazole. Reaction R04594. No gene is listed for this step.
Step 8: Adenosine-GDP-cobinamide + alpha-Ribazole <=> Cobamide coenzyme. Cobamide coenzyme + GMP <=> Adenosine-GDP-cobinamide + alpha-Ribazole (R05223, EC 2.7.8.26). Catalysed by adenosylcobinamide-GDP ribazoletransferase: cobS (BN69_3459).

Riboflavin biosynthesis, plants and bacteria, GTP => riboflavin/FMN/FAD (module M00125, partly present)
Step 1: GTP <=> 2,5-Diamino-6-(5-phospho-D-ribosylamino)pyrimidin-4(3H)-one. GTP + 4 H2O <=> Formate + 2,5-Diamino-6-(5-phospho-D-ribosylamino)pyrimidin-4(3H)-one + 2 Orthophosphate (R00425, EC 3.5.4.25). Catalysed by 3,4-dihydroxy 2-butanone 4-phosphate synthase / GTP cyclohydrolase II: BN69_2960.
Step 2: 2,5-Diamino-6-(5-phospho-D-ribosylamino)pyrimidin-4(3H)-one <=> 5-Amino-6-(5'-phosphoribosylamino)uracil. 2,5-Diamino-6-(5-phospho-D-ribosylamino)pyrimidin-4(3H)-one + H2O <=> 5-Amino-6-(5'-phosphoribosylamino)uracil + Ammonia (R03459, EC 3.5.4.26). Catalysed by diaminohydroxyphosphoribosylaminopyrimidine deaminase / 5-amino-6-(5-phosphoribosylamino)uracil reductase: BN69_0471.
Step 3: 5-Amino-6-(5'-phosphoribosylamino)uracil <=> 5-Amino-6-(5'-phospho-D-ribitylamino)uracil. 5-Amino-6-(5'-phospho-D-ribitylamino)uracil + NADP+ <=> 5-Amino-6-(5'-phosphoribosylamino)uracil + NADPH + H+ (R03458, EC 1.1.1.193). Catalysed by diaminohydroxyphosphoribosylaminopyrimidine deaminase / 5-amino-6-(5-phosphoribosylamino)uracil reductase: BN69_0471.
Step 4: 5-Amino-6-(5'-phospho-D-ribitylamino)uracil <=> 5-Amino-6-(1-D-ribitylamino)uracil. Reaction R07280. No gene is listed for this step.
Step 5: New starting compound: D-Ribulose 5-phosphate <=> L-3,4-Dihydroxybutan-2-one 4-phosphate. D-Ribulose 5-phosphate <=> L-3,4-Dihydroxybutan-2-one 4-phosphate + Formate (R07281, EC 4.1.99.12). Catalysed by 3,4-dihydroxy 2-butanone 4-phosphate synthase / GTP cyclohydrolase II: BN69_2960.
Step 6: 5-Amino-6-(1-D-ribitylamino)uracil + L-3,4-Dihydroxybutan-2-one 4-phosphate <=> 6,7-Dimethyl-8-(D-ribityl)lumazine. 5-Amino-6-(1-D-ribitylamino)uracil + L-3,4-Dihydroxybutan-2-one 4-phosphate <=> 6,7-Dimethyl-8-(D-ribityl)lumazine + 2 H2O + Orthophosphate (R04457, EC 2.5.1.78). Catalysed by 6,7-dimethyl-8-ribityllumazine synthase: ribH (BN69_0469).
Step 7: 6,7-Dimethyl-8-(D-ribityl)lumazine <=> Riboflavin. 2 6,7-Dimethyl-8-(D-ribityl)lumazine <=> Riboflavin + 5-Amino-6-(1-D-ribitylamino)uracil (R00066, EC 2.5.1.9). Catalysed by riboflavin synthase: BN69_0470.
Step 8: Riboflavin <=> FMN. ATP + Riboflavin <=> ADP + FMN (R00549, EC 2.7.1.26). Catalysed by riboflavin kinase / FMN adenylyltransferase: BN69_2148.
Step 9: FMN <=> FAD. ATP + FMN <=> Diphosphate + FAD (R00161, EC 2.7.7.2). Catalysed by riboflavin kinase / FMN adenylyltransferase: BN69_2148.

Deoxyribonucleotide biosynthesis, ADP/GDP/CDP/UDP => dATP/dGTP/dCTP/dUTP (module M00053, partly present)
Step 1: ADP <=> dADP. dADP + Thioredoxin disulfide + H2O <=> Thioredoxin + ADP (R02017, EC 1.17.4.1). Catalysed by ribonucleoside-diphosphate reductase alpha chain: nrdJ (BN69_3257).
Step 2: dADP <=> dATP. ATP + dADP <=> ADP + dATP (R01137, EC 2.7.4.6). Catalysed by nucleoside-diphosphate kinase: ndk.
Step 3: New starting compound: GDP <=> dGDP. dGDP + Thioredoxin disulfide + H2O <=> GDP + Thioredoxin (R02019, EC 1.17.4.1). Catalysed by ribonucleoside-diphosphate reductase alpha chain: nrdJ.
Step 4: dGDP <=> dGTP. ATP + dGDP <=> ADP + dGTP (R01857, EC 2.7.4.6). Catalysed by nucleoside-diphosphate kinase: ndk.
Step 5: New starting compound: CDP <=> dCDP. dCDP + Thioredoxin disulfide + H2O <=> Thioredoxin + CDP (R02024, EC 1.17.4.1). Catalysed by ribonucleoside-diphosphate reductase alpha chain: nrdJ.
Step 6: dCDP <=> dCTP. ATP + dCDP <=> ADP + dCTP (R02326, EC 2.7.4.6). Catalysed by nucleoside-diphosphate kinase: ndk.
Step 7: New starting compound: UDP <=> dUDP. dUDP + Thioredoxin disulfide + H2O <=> Thioredoxin + UDP (R02018, EC 1.17.4.1). Catalysed by ribonucleoside-diphosphate reductase alpha chain: nrdJ.
Step 8: dUDP <=> dUTP. ATP + dUDP <=> ADP + dUTP (R02331, EC 2.7.4.6). Catalysed by nucleoside-diphosphate kinase: ndk.

Methionine biosynthesis, aspartate => homoserine => methionine (module M00017, partly present)
Step 1: L-Aspartate <=> 4-Phospho-L-aspartate. Reaction R00480 (BN69_0380), as in step 1 of module M00016.
Step 2: 4-Phospho-L-aspartate <=> L-Aspartate 4-semialdehyde. Reaction R02291 (BN69_3222), as in step 2 of module M00016.
Step 3: L-Aspartate 4-semialdehyde <=> L-Homoserine. Reaction R01773 (BN69_0101), as in step 3 of module M00018. Alternatively: Reaction R01775 (BN69_0101), as in step 3 of module M00018.
Step 4: L-Homoserine <=> O-Succinyl-L-homoserine. Succinyl-CoA + L-Homoserine <=> CoA + O-Succinyl-L-homoserine (R01777, EC 2.3.1.46). Catalysed by homoserine O-acetyltransferase/O-succinyltransferase: metX (BN69_2053).
Step 5: O-Succinyl-L-homoserine <=> L-Cystathionine. Reaction R03260. No gene is listed for this step.
Step 6: From the product of step 3: L-Homoserine <=> O-Phospho-L-homoserine. Reaction R01771 (thrB), as in step 4 of module M00018.
Step 7: O-Phospho-L-homoserine <=> L-Cystathionine. Reaction R13363. No gene is listed for this step.
Step 8: L-Cystathionine <=> L-Homocysteine. L-Cystathionine + H2O <=> L-Homocysteine + Ammonia + Pyruvate (R01286, EC 4.4.1.13). Catalysed by cysteine-S-conjugate beta-lyase: BN69_0206.
Step 9: L-Homocysteine <=> L-Methionine. 5-Methyltetrahydrofolate + L-Homocysteine <=> Tetrahydrofolate + L-Methionine (R00946, EC 2.1.1.13). Catalysed by 5-methyltetrahydrofolate--homocysteine methyltransferase: MTR (BN69_2262).

Heme biosynthesis, plants and bacteria, glutamate => heme (module M00121, partly present)
Step 1: L-Glutamate <=> L-Glutamyl-tRNA(Glu). tRNA(Glu) + L-Glutamate + ATP <=> L-Glutamyl-tRNA(Glu) + Diphosphate + AMP (R05578, EC 6.1.1.17). Catalysed by glutamyl-tRNA synthetase: gltX1 (BN69_0036), gltX2 (BN69_1201).
Step 2: L-Glutamyl-tRNA(Glu) <=> (S)-4-Amino-5-oxopentanoate. Reaction R04109. No gene is listed for this step.
Step 3: (S)-4-Amino-5-oxopentanoate <=> 5-Aminolevulinate. Reaction R02272. No gene is listed for this step.
Step 4: 5-Aminolevulinate <=> Porphobilinogen. 2 5-Aminolevulinate <=> Porphobilinogen + 2 H2O (R00036, EC 4.2.1.24). Catalysed by porphobilinogen synthase: BN69_3562.
Step 5: Porphobilinogen <=> Hydroxymethylbilane. 4 Porphobilinogen + H2O <=> Hydroxymethylbilane + 4 Ammonia (R00084, EC 2.5.1.61). Catalysed by hydroxymethylbilane synthase: BN69_0304.
Step 6: Hydroxymethylbilane <=> Uroporphyrinogen III. Reaction R03165. No gene is listed for this step.
Step 7: Uroporphyrinogen III <=> Coproporphyrinogen III. Uroporphyrinogen III <=> Coproporphyrinogen III + 4 CO2 (R03197, EC 4.1.1.37). Catalysed by uroporphyrinogen decarboxylase: hemE (BN69_2163).
Step 8: Coproporphyrinogen III <=> Protoporphyrinogen IX. Coproporphyrinogen III + Oxygen <=> Protoporphyrinogen IX + 2 CO2 + 2 H2O (R03220, EC 1.3.3.3). Catalysed by coproporphyrinogen III oxidase: hemF (BN69_0094). Alternatively: Coproporphyrinogen III + 2 S-Adenosyl-L-methionine <=> Protoporphyrinogen IX + 2 CO2 + 2 L-Methionine + 2 5'-Deoxyadenosine (R06895, EC 1.3.98.3). Catalysed by oxygen-independent coproporphyrinogen III oxidase: BN69_0548.
Step 9: Protoporphyrinogen IX <=> Protoporphyrin. Protoporphyrinogen IX + 3 Acceptor <=> Protoporphyrin + 3 Reduced acceptor (R12605, EC 1.3.99.-). Catalysed by protoporphyrinogen IX oxidase: BN69_1187, BN69_2164.
Step 10: Protoporphyrin <=> Heme. Protoporphyrin + Fe2+ <=> Heme + 2 H+ (R00310, EC 4.98.1.1). Catalysed by protoporphyrin/coproporphyrin ferrochelatase: hemH (BN69_1301).

C5 isoprenoid biosynthesis, non-mevalonate pathway (module M00096, partly present)
Step 1: D-Glyceraldehyde 3-phosphate + Pyruvate <=> 1-Deoxy-D-xylulose 5-phosphate. Pyruvate + D-Glyceraldehyde 3-phosphate <=> 1-Deoxy-D-xylulose 5-phosphate + CO2 (R05636, EC 2.2.1.7). Catalysed by 1-deoxy-D-xylulose-5-phosphate synthase: dxs (BN69_2310).
Step 2: 1-Deoxy-D-xylulose 5-phosphate <=> 2-C-Methyl-D-erythritol 4-phosphate. 2-C-Methyl-D-erythritol 4-phosphate + NADP+ <=> 1-Deoxy-D-xylulose 5-phosphate + NADPH + H+ (R05688, EC 1.1.1.267). Catalysed by 1-deoxy-D-xylulose-5-phosphate reductoisomerase: dxr (BN69_3140).
Step 3: 2-C-Methyl-D-erythritol 4-phosphate <=> 4-(Cytidine 5'-diphospho)-2-C-methyl-D-erythritol. 2-C-Methyl-D-erythritol 4-phosphate + CTP <=> 4-(Cytidine 5'-diphospho)-2-C-methyl-D-erythritol + Diphosphate (R05633, EC 2.7.7.60). Catalysed by 2-C-methyl-D-erythritol 4-phosphate cytidylyltransferase / 2-C-methyl-D-erythritol 2,4-cyclodiphosphate synthase: BN69_0220.
